Pathway: beta-Lactam resistance - Clostridium pasteurianum BC1
KEGG pathway cpas01501
Organism: Clostridium pasteurianum BC1 (Prokaryotes > Bacteria > Clostridia > Clostridium)
Genes are placed on KEGG's reference pathway by orthology. The organism may not use every step.
Class: Human Diseases > Drug resistance: antimicrobial

Interactions and regulation (reference wiring, genes placed by orthology)
Key: -> activation, -| inhibition, => induced expression, =| repressed expression, --- binding, -+- dissociation, ..> indirect effect, -/- lost interaction, ... state change.
Clopa_3695 [ampC] -| beta-Lactam antibiotics
beta-Lactam antibiotics -| Clopa_3012 [mrcA]; Clopa_2157 [mrdA]/Clopa_2159 [mrdA]
beta-Lactam antibiotics -> Clopa_1452 [oppA] group (Clopa_1452 [oppA], Clopa_3108 [oppA], Clopa_3112 [oppB], Clopa_3111 [oppC], Clopa_3110 [oppD], Clopa_3109 [oppF]) (indirect effect)

Genes
Clopa_3695: hypothetical protein [K01467; EC 3.5.2.6]
Clopa_1452: ABC-type oligopeptide transport system, periplasmic component [K15580]
Clopa_3108: ABC-type oligopeptide transport system, periplasmic component [K15580]
Clopa_3112: ABC-type dipeptide/oligopeptide/nickel transport system, permease component [K15581]
Clopa_3111: ABC-type dipeptide/oligopeptide/nickel transport system, permease component [K15582]
Clopa_3110: oligopeptide/dipeptide ABC transporter, ATP-binding protein [K15583]
Clopa_3109: oligopeptide/dipeptide ABC transporter, ATP-binding protein [K10823]
Clopa_3012: penicillin-binding protein, 1A family [K05366; EC 2.4.99.28, 3.4.16.4]
Clopa_2157: cell division protein FtsI/penicillin-binding protein 2 [K05515; EC 3.4.16.4]
Clopa_2159: cell division protein FtsI/penicillin-binding protein 2 [K05515; EC 3.4.16.4]
